One subsystem of AGORA 1.03 Cedecea davisae DSM 4568, a genome-scale metabolic model of Cedecea davisae DSM 4568: 8 reactions and 6 genes.

1. 2-Inosose dehydratase, EC 4.2.1.44
   2-Inosose → D-2,3-Diketo 4-deoxy-epi-inositol + Water  (cytosol)
   Genes: g.32230.CDS.3020

2. D-2,3-Diketo 4-deoxy-epi-inositol dehydratase, EC 3.7.1
   D-2,3-Diketo 4-deoxy-epi-inositol + Water → 2-deoxy-5-keto-D-gluconic acid + proton  (cytosol)
   Genes: g.32230.CDS.3169

3. 5-deoxy-glucuronate isomerase (EC 5.3.1.-)
   5-Deoxy glucuronic acid ⇌ 2-deoxy-5-keto-D-gluconic acid  (cytosol)
   Genes: g.32230.CDS.3553

4. 2-Deoxy-5-Keto-D-gluconate kinase, EC 2.7.1.92
   ATP + 2-deoxy-5-keto-D-gluconic acid → ADP + 6-phosphonato-5-dehydro-2-deoxy-D-gluconate(3-) + proton  (cytosol)
   Genes: g.32230.CDS.3553 and g.32230.CDS.3490

5. D-2,3-Dikety 4-deoxy-epi-inisitol dehydratase
   D-2,3-Diketo 4-deoxy-epi-inositol + Water → 5-Deoxy glucuronic acid + proton  (cytosol)
   Genes: g.32230.CDS.3169

6. Myo-Inositol 1-Phosphatase, EC 3.1.3.25
   Water + 1D-myo-inositol 1-phosphate(2-) → myo-inositol + hydrogenphosphate  (cytosol)
   Genes: g.32230.CDS.3385 or g.32230.CDS.1240

7. Myo-Inositol 3-Phosphatase, EC 3.1.3.25
   Water + 1D-myo-inositol 3-phosphate(2-) → myo-inositol + hydrogenphosphate  (cytosol)
   Genes: g.32230.CDS.1240 or g.32230.CDS.3385

8. Myo-Inositol 4-Phosphatase, EC 3.1.3.25
   Water + 1D-myo-inositol 4-phosphate(2-) → myo-inositol + hydrogenphosphate  (cytosol)
   Genes: g.32230.CDS.1240 or g.32230.CDS.3385

Genes: g.32230.CDS.3020, g.32230.CDS.3553, g.32230.CDS.3490, g.32230.CDS.3169, g.32230.CDS.3385, g.32230.CDS.1240

Subsystem: Inositol phosphate metabolism